# Sulfur metabolism - Rhizobium sp. SL42
KEGG pathway rhiu00920
Organism: Rhizobium sp. SL42 (Prokaryotes > Bacteria > Alphaproteobacteria > Rhizobium)
Derived from the reference map by orthology, which does not show that the pathway is active here.
Only part of this genome's gene assignments is listed here.
Class: Metabolism > Energy metabolism

[Reactions]
Sulfate <=> Adenylyl sulfate. ATP + Sulfate <=> Diphosphate + Adenylyl sulfate (R00529, EC 2.7.7.4). Catalysed by sulfate adenylyltransferase subunit 2: cysD (IM739_08135).
